Pathway: Monobactam biosynthesis - Bacillus thuringiensis serovar kurstaki YBT-1520
KEGG pathway bthr00261
Organism: Bacillus thuringiensis serovar kurstaki YBT-1520 (Prokaryotes > Bacteria > Bacilli > Bacillus)
Projected from a reference pathway through KEGG orthologs, so not all of it need apply to this organism.
Only part of this genome's gene assignments is listed here.
Class: Metabolism > Biosynthesis of other secondary metabolites

[Reactions]
L-4-Hydroxyphenylglycine + L-Arginine + L-Serine => Nocardicin G. 5 ATP + 3 L-4-Hydroxyphenylglycine + L-Arginine + L-Serine + H2O <=> 5 AMP + 5 Diphosphate + Nocardicin G + L-4-Hydroxyphenylglycyl-L-arginine (R10880). Catalysed by MbtH protein: YBT1520_12710.
L-Aspartate => 4-Phospho-L-aspartate. ATP + L-Aspartate <=> ADP + 4-Phospho-L-aspartate (R00480, EC 2.7.2.4). Catalysed by aspartate kinase: YBT1520_09940, YBT1520_20185.
Sulfate => Adenylyl sulfate. ATP + Sulfate <=> Diphosphate + Adenylyl sulfate (R00529, EC 2.7.7.4). Catalysed by sulfate adenylyltransferase: sat (YBT1520_08205).
(2S,4S)-4-Hydroxy-2,3,4,5-tetrahydrodipicolinate => 2,3,4,5-Tetrahydrodipicolinate. 2,3,4,5-Tetrahydrodipicolinate + NAD+ + H2O <=> (2S,4S)-4-Hydroxy-2,3,4,5-tetrahydrodipicolinate + NADH + H+ (R04198, EC 1.17.1.8). Catalysed by 4-hydroxy-tetrahydrodipicolinate reductase: YBT1520_08785.
(2S,4S)-4-Hydroxy-2,3,4,5-tetrahydrodipicolinate => 2,3,4,5-Tetrahydrodipicolinate. 2,3,4,5-Tetrahydrodipicolinate + NADP+ + H2O <=> (2S,4S)-4-Hydroxy-2,3,4,5-tetrahydrodipicolinate + NADPH + H+ (R04199, EC 1.17.1.8). Catalysed by 4-hydroxy-tetrahydrodipicolinate reductase: YBT1520_08785.

[Other genes on the map]
YBT1520_12965: aspartate-semialdehyde dehydrogenase [K00133; EC 1.2.1.11]
YBT1520_20190: aspartate-semialdehyde dehydrogenase [K00133; EC 1.2.1.11]
